Cardiolipin Biosynthesis CL(8:0/18:0/a-21:0/a-25:0) (SMP0696656)

Organism: Rattus norvegicus
Category: Metabolite Pathway / Metabolic
Propagated by homology from SMP0239510

Summary:
Cardiolipin (CL) is an important component of the inner mitochondrial membrane where it constitutes about 20% of the total lipid composition. It is essential for the optimal function of numerous enzymes that are involved in mitochondrial energy metabolism (Wikipedia). Cardiolipin biosynthesis occurs mainly in the mitochondria, but there also exists an alternative synthesis route for CDP-diacylglycerol that takes place in the endoplasmic reticulum. This second route may supplement this pathway. All membrane-localized enzymes are coloured dark green in the image. First, dihydroxyacetone phosphate (or glycerone phosphate) from glycolysis is used by the cytosolic enzyme glycerol-3-phosphate dehydrogenase [NAD(+)] to synthesize sn-glycerol 3-phosphate. Second, the mitochondrial outer membrane enzyme glycerol-3-phosphate acyltransferase esterifies an acyl-group to the sn-1 position of sn-glycerol 3-phosphate to form 1-acyl-sn-glycerol 3-phosphate (lysophosphatidic acid or LPA). Third, the enzyme 1-acyl-sn-glycerol-3-phosphate acyltransferase converts LPA into phosphatidic acid (PA or 1,2-diacyl-sn-glycerol 3-phosphate) by esterifying an acyl-group to the sn-2 position of the glycerol backbone. PA is then transferred to the inner mitochondrial membrane to continue cardiolipin synthesis. Fourth, magnesium-dependent phosphatidate cytidylyltransferase catalyzes the conversion of PA into CDP-diacylglycerol. Fifth, CDP-diacylglycerol--glycerol-3-phosphate 3-phosphatidyltransferase synthesizes phosphatidylglycerophosphate (PGP). Sixth, phosphatidylglycerophosphatase and protein-tyrosine phosphatase dephosphorylates PGP to form phosphatidylglycerol (PG). Last, cardiolipin synthase catalyzes the synthesis of cardiolipin by transferring a phosphatidyl group from a second CDP-diacylglycerol to PG. It requires a divalent metal cation cofactor.

References:
PMID 15057822, PMID 22673903, PMID 15489334, PMID 15632090